A KEGG organism pathway
Organism: Pseudomonas sp. SXM-1 (Prokaryotes > Bacteria > other Gammaproteobacteria > Pseudomonas)
Derived from the reference map by orthology, which does not show that the pathway is active here.
Only part of this genome's gene assignments is listed here.

## Reaction sequence 1
1. Pyruvate + Thiamin diphosphate => 2-(alpha-Hydroxyethyl)thiamine diphosphate. Pyruvate + Thiamin diphosphate <=> 2-(alpha-Hydroxyethyl)thiamine diphosphate + CO2 (R00014, EC 1.2.4.1). Catalysed by pyruvate dehydrogenase E1 component: aceE (DCC84_02450), mdeB (DCC84_19195), aceE (DCC84_22760).
2. 2-(alpha-Hydroxyethyl)thiamine diphosphate + Enzyme N6-(lipoyl)lysine <=> [Dihydrolipoyllysine-residue acetyltransferase] S-acetyldihydrolipoyllysine + Thiamin diphosphate (R03270, EC 1.2.4.1). Catalysed by pyruvate dehydrogenase E1 component: aceE, mdeB.
3. [Dihydrolipoyllysine-residue acetyltransferase] S-acetyldihydrolipoyllysine <=> Acetyl-CoA + Enzyme N6-(dihydrolipoyl)lysine. Acetyl-CoA + Enzyme N6-(dihydrolipoyl)lysine <=> CoA + [Dihydrolipoyllysine-residue acetyltransferase] S-acetyldihydrolipoyllysine (R02569, EC 2.3.1.12). Catalysed by pyruvate dehydrogenase E2 component (dihydrolipoyllysine-residue acetyltransferase): DCC84_12735.
* Alternative to steps 1-3: Pyruvate => Acetyl-CoA. Pyruvate + CoA + NAD+ <=> Acetyl-CoA + CO2 + NADH + H+ (R00209, EC 1.2.1.104). Catalysed by pyruvate dehydrogenase E1 component: aceE, mdeB; dihydrolipoyl dehydrogenase: lpdA (DCC84_23050), lpdA (DCC84_24350); pyruvate dehydrogenase E2 component (dihydrolipoyllysine-residue acetyltransferase): DCC84_12735.
4. Enzyme N6-(dihydrolipoyl)lysine <=> Enzyme N6-(lipoyl)lysine. Enzyme N6-(dihydrolipoyl)lysine + NAD+ <=> Enzyme N6-(lipoyl)lysine + NADH + H+ (R07618, EC 1.8.1.4). Catalysed by dihydrolipoyl dehydrogenase: lpdA.

## Further reactions
* Phosphoenolpyruvate => Oxaloacetate. Orthophosphate + Oxaloacetate <=> H2O + Phosphoenolpyruvate + CO2 (R00345, EC 4.1.1.31). Catalysed by phosphoenolpyruvate carboxylase: DCC84_06080.
* Phosphoenolpyruvate => Pyruvate. ATP + Pyruvate <=> ADP + Phosphoenolpyruvate (R00200, EC 2.7.1.40). Catalysed by pyruvate kinase: pyk (DCC84_24510), pyk (DCC84_27130).
* Acetate <=> Acetyl adenylate. ATP + Acetate <=> Diphosphate + Acetyl adenylate (R00316, EC 6.2.1.1). Catalysed by acetyl-CoA synthetase: acs (DCC84_26015).
* Acetyl adenylate <=> Acetyl-CoA. Acetyl adenylate + CoA <=> AMP + Acetyl-CoA (R00236, EC 6.2.1.1). Catalysed by acetyl-CoA synthetase: acs.
* Acetyl-CoA => (S)-Malate. (S)-Malate + CoA <=> Acetyl-CoA + H2O + Glyoxylate (R00472, EC 2.3.3.9). Catalysed by malate synthase: DCC84_31170.
* Pyruvate => Oxaloacetate. ATP + Pyruvate + HCO3- <=> ADP + Orthophosphate + Oxaloacetate (R00344, EC 6.4.1.1). Catalysed by pyruvate carboxylase subunit B: oadA (DCC84_33495).
* Pyruvate => Acetate. Pyruvate + Ubiquinone + H2O <=> Acetate + Ubiquinol + CO2 (R03145, EC 1.2.5.1). Catalysed by pyruvate dehydrogenase (quinone): poxB (DCC84_17110).
* Acetyl-CoA => Malonyl-CoA. ATP + Acetyl-CoA + HCO3- <=> ADP + Orthophosphate + Malonyl-CoA (R00742, EC 6.4.1.2). Catalysed by acetyl-CoA carboxylase, biotin carboxylase subunit: accC (DCC84_03260); acetyl-CoA carboxylase carboxyl transferase subunit beta: DCC84_10720.
* Acetyl-CoA => alpha-Isopropylmalate. alpha-Isopropylmalate + CoA <=> Acetyl-CoA + 3-Methyl-2-oxobutanoic acid + H2O (R01213, EC 2.3.3.13). Catalysed by 2-isopropylmalate synthase: leuA (DCC84_05630).
* (R)-Lactate <=> Pyruvate. (R)-Lactate + NAD+ <=> Pyruvate + NADH + H+ (R00704, EC 1.1.1.28). Catalysed by D-lactate dehydrogenase: DCC84_25710.
* Phosphoenolpyruvate => Pyruvate. Nucleoside triphosphate + Pyruvate <=> NDP + Phosphoenolpyruvate (R02320, EC 2.7.1.40). Catalysed by pyruvate kinase: pyk.
* (S)-Malate <=> Fumarate. (S)-Malate <=> Fumarate + H2O (R01082, EC 4.2.1.2). Catalysed by fumarate hydratase, class I: DCC84_27145.
* (S)-Malate <=> Oxaloacetate. (S)-Malate + FAD <=> Oxaloacetate + FADH2 (R01257, EC 1.1.5.4). Catalysed by malate dehydrogenase (quinone): mqo (DCC84_08965), mqo (DCC84_28690).
* Acetaldehyde <=> Acetate. Acetaldehyde + NADP+ + H2O <=> Acetate + NADPH + H+ (R00711, EC 1.2.1.-). Catalysed by aldehyde dehydrogenase: DCC84_30080.
* Ethanol <=> Acetaldehyde. Ethanol + NAD+ <=> Acetaldehyde + NADH + H+ (R00754, EC 1.1.1.1). Catalysed by alcohol dehydrogenase: yiaY (DCC84_13950).
* Methylglyoxal => Pyruvate. Methylglyoxal + NAD+ + H2O <=> Pyruvate + NADH + H+ (R00203, EC 1.2.1.22). Catalysed by lactaldehyde dehydrogenase / glycolaldehyde dehydrogenase: aldA (DCC84_16765), aldA (DCC84_16995).
* (S)-Lactaldehyde => (S)-Lactate. (S)-Lactaldehyde + NAD+ + H2O <=> (S)-Lactate + NADH + H+ (R01446, EC 1.2.1.22). Catalysed by lactaldehyde dehydrogenase / glycolaldehyde dehydrogenase: aldA.
* (R)-S-Lactoylglutathione <=> Methylglyoxal. (R)-S-Lactoylglutathione <=> Glutathione + Methylglyoxal (R02530, EC 4.4.1.5). Catalysed by lactoylglutathione lyase: gloA (DCC84_16635).

## Other genes on the map
* DCC84_28430: D-glycerate dehydrogenase [K00090; EC 1.1.1.79, 1.1.1.81, 1.1.1.215]

Name of this pathway: Pyruvate metabolism - Pseudomonas sp. SXM-1
KEGG pathway pssx00620
Class: Metabolism > Carbohydrate metabolism

## Modules complete in this genome
* Pyruvate oxidation, pyruvate => acetyl-CoA (M00307)
